One subsystem of Path2Models BMID000000141776, a genome-scale metabolic model of Erwinia billingiae (strain Eb661): 5 reactions and 10 genes.
The model assigns no subsystems; reactions are grouped by the KEGG pathway of their KEGG reaction, so a group may be only a fragment of its pathway. Arrows are two-way because the pipeline did not curate directions.

reaction | equation | compartment | EC | gene rule | PMID
Glutathione: 15-HPETE oxidoreductase | 15(S)-HPETE(1-) + 2 glutathione ⇌ glutathione disulfide(2-) + H2O + 15(S)-HETE(1-) | intracellular | 1.11.1.9 | EBC_RS11255 [EbC_18890] or EBC_RS15370 [EbC_27270] | -
Glutathione: 5-HPETE oxidoreductase | 2 glutathione + 5(S)-HPTE ⇌ glutathione disulfide(2-) + H2O + 5-hydroxy-6E,8Z,11Z,14Z-icosatetraenoate | intracellular | 1.11.1.9 | EBC_RS11255 [EbC_18890] or EBC_RS15370 [EbC_27270] | -
Phosphatidylcholine 2-acylhydrolase | arachidonate + 1-acylglycerophosphocholine ⇌ a 1,2-diacyl-sn-glycero-3-phosphocholine + H2O | intracellular | 3.1.1.4 | pldA [EbC_02200] | -
(5-Glutamyl)-peptide:amino-acid 5-glutamyltransferase | H(+) + an L-amino acid + leukotriene C4 ⇌ 5-L-glutamyl amino acid + leukotriene D4 | intracellular | 2.3.2.2 | EBC_RS05970 [EbC_08570] or ggt [EbC_42340] or EBC_RS24245 [EbC_45190] or MetaCyc_GHYX_900_MONOMER or MetaCyc_GHYX_4331_MONOMER or MetaCyc_GHYX_4617_MONOMER | -
R05055 | H2O + leukotriene D4 ⇌ leukotriene E4(1-) + glycine | intracellular | 2.3.2.-, 2.3.2.2, 3.4.13.19, 3.4.14.6 | MetaCyc_GHYX_4444_MONOMER | -

Genes: EBC_RS11255, EBC_RS15370, pldA, EBC_RS05970, ggt, EBC_RS24245, MetaCyc_GHYX_900_MONOMER, MetaCyc_GHYX_4331_MONOMER, MetaCyc_GHYX_4617_MONOMER, MetaCyc_GHYX_4444_MONOMER

Subsystem: Arachidonic acid metabolism